Genome-scale metabolic model for hepatocytes, iHepatocytes2322 (SysBioChalmers/EnzymeConstrained_humanModels): Eicosanoid metabolism
Organism: Homo sapiens
13 reactions and 15 genes.

- (13E)-11alpha-hydroxy-9,15-dioxoprost-13-enoate_C20H32O5 + H+_H + NADPH_C21H30N7O17P3 ⇌ NADP+_C21H29N7O17P3 + prostaglandin E1_C20H34O5 in the cytosol. HMR_8546, encoded by CBR1.
- GSH_C10H17N3O6S + leukotriene A4_C20H30O3 → leukotriene C4_C30H47N3O9S in the endoplasmic reticulum. HMR_8550 (EC 4.4.1.20), encoded by LTC4S.
- H2O_H2O + leukotriene C4_C30H47N3O9S ⇌ glutamate_C5H9NO4 + LTD4_C25H40N2O6S in the endoplasmic reticulum. HMR_8548 (EC 2.3.2.2), encoded by (GGT5) or (GGT1) or (GGT7) or (GGT6) or (GGT3P).
- arachidonate_C20H32O2 + H+_H + NADPH_C21H30N7O17P3 + O2_O2 → 12-hydroxy-arachidonate_C20H32O3 + H2O_H2O + NADP+_C21H29N7O17P3 in the endoplasmic reticulum. HMR_8554 (EC 1.14.14.1), encoded by CYP2F1.
- arachidonate_C20H32O2 + H+_H + NADPH_C21H30N7O17P3 + O2_O2 → 10-HETE_C20H32O3 + H2O_H2O + NADP+_C21H29N7O17P3 in the endoplasmic reticulum. HMR_8556 (EC 1.14.14.1), encoded by CYP4F12.
- arachidonate_C20H32O2 + H+_H + NADPH_C21H30N7O17P3 + 2 O2_O2 → H2O_H2O + NADP+_C21H29N7O17P3 + prostaglandin H2_C20H32O5 in the cytosol. HMR_8557 (EC 1.14.99.1), encoded by (PTGS2) or (PTGS1).
- H2O_H2O + leukotriene C4_C30H47N3O9S ⇌ glycine_C2H5NO2 + leukotriene F4_C28H44N2O8S in the cytosol. HMR_8547, no gene assigned.
- H2O_H2O + LTD4_C25H40N2O6S ⇌ glycine_C2H5NO2 + leukotriene E4_C23H37NO5S in the cytosol. HMR_8552, no gene assigned.
- H2O_H2O + leukotriene F4_C28H44N2O8S ⇌ glutamate_C5H9NO4 + leukotriene E4_C23H37NO5S in the cytosol. HMR_8549, no gene assigned.
- arachidonate_C20H32O2 + H+_H + NADPH_C21H30N7O17P3 + 2 O2_O2 → H2O_H2O + NADP+_C21H29N7O17P3 + prostaglandin H2_C20H32O5 in the endoplasmic reticulum. HMR_8558 (EC 1.14.99.1), encoded by (PTGS2) or (PTGS1).
- prostaglandin D2_C20H32O5 ⇌ prostaglandin H2_C20H32O5 in the endoplasmic reticulum. HMR_8559 (EC 5.3.99.2), encoded by (PTGDS) or (HPGDS).
- prostaglandin E2_C20H32O5 ⇌ prostaglandin H2_C20H32O5 in the endoplasmic reticulum. HMR_8560 (EC 5.3.99.3), encoded by (PTGES2) or (PTGES).
- 20-OH-LTB4_C20H32O5 + O2_O2 → 20-COOH-LTB4_C20H30O6 + H2O_H2O in the endoplasmic reticulum. HMR_8561, no gene assigned.